One subsystem of AGORA 1.03 Clostridium butyricum DSM 10702, a genome-scale metabolic model of Clostridium butyricum DSM 10702: 9 reactions and 7 genes.

1. Formate Dehydrogenase, EC 1.2.1.2
   Formate + Nicotinamide adenine dinucleotide → carbon dioxide + Nicotinamide adenine dinucleotide - reduced  (cytosol)
   Genes: g.31994.CDS.3702

2. Glycolate oxidase, EC 1.1.3.15
   glycolate + O2 → glyoxylate + Hydrogen peroxide  (cytosol)
   Genes: unknown gene and (g.31994.CDS.2681 or g.31994.CDS.3529)

3. Glyoxylate Oxidase
   glyoxylate + Water + Nicotinamide adenine dinucleotide → 2 proton + Nicotinamide adenine dinucleotide - reduced + oxalate(2-)  (cytosol)
   Genes: g.31994.CDS.2069

4. Glycolate oxidase
   glycolate + Ubiquinone-8 → glyoxylate + Ubiquinol-8  (cytosol)
   Genes: unknown gene and (g.31994.CDS.2681 or g.31994.CDS.3529) and unknown gene

5. Glycolate oxidase
   glycolate + Menaquinone 8 → glyoxylate + Menaquinol 8  (cytosol)
   Genes: unknown gene and (g.31994.CDS.2681 or g.31994.CDS.3529) and unknown gene

6. Glycolate oxidase
   2-Demethylmenaquinone 8 + glycolate → 2-Demethylmenaquinol 8 + glyoxylate  (cytosol)
   Genes: unknown gene and (g.31994.CDS.2681 or g.31994.CDS.3529) and unknown gene

7. L(+)-tartrate dehydratase, EC 4.2.1.32
   L-tartrate → Water + Oxaloacetate  (cytosol)
   Genes: g.31994.CDS.218 or g.31994.CDS.625

8. tartronate semialdehyde reductase, EC 1.1.1, 1.1.1.60
   2-Hydroxy-3-oxopropanoate + proton + Nicotinamide adenine dinucleotide - reduced ⇌ D-glycerate + Nicotinamide adenine dinucleotide  (cytosol)
   Genes: g.31994.CDS.1617

9. tartronate semialdehyde reductase, NADP
   2-Hydroxy-3-oxopropanoate + proton + Nicotinamide adenine dinucleotide phosphate - reduced → D-glycerate + Nicotinamide adenine dinucleotide phosphate  (cytosol)
   Genes: g.31994.CDS.1617

Subsystem: Glyoxylate and dicarboxylate metabolism